Reactions with no subsystem in Homo sapiens (part 5 of 42)
Subsystem of ecHuman-basic (HanhanXioyoge/ECOMAP), a genome-scale metabolic model of Homo sapiens. It holds 8150 reactions and 2328 genes.

518. MAR04552
   hydroxide + melatonin => melatonin radical  (cytosol)

519. (reversible) (MAR03168_REV), EC 3.4.15.1
   H+ + melatonin radical => H2O + melatonin  (cytosol)

520. MAR03120, EC 2.5.1.18
   4 H+ + 3 melatonin + 4 O2- => 3 formyl-N-acetyl-5-methoxykynurenamine + 2 H2O  (cytosol)

521. MAR04551
   2 formyl-N-acetyl-5-methoxykynurenamine + H2O2 => CO2 + formate + H+ + 2 N-acetyl-5-methoxykynuramine  (cytosol)

522. Formate:tetrahydrofolate ligase (ADP-forming) (MAR04338), EC 3.5.4.9, 6.3.4.3
   ATP + formate + THF => 10-formyl-THF + ADP + Pi  (cytosol)
   Genes: MTHFD1

523. 10-formyltetrahydrofolate:NADP+ oxidoreductase (MAR04336), EC 1.5.1.6
   10-formyl-THF + H2O + NADP+ => CO2 + H+ + NADPH + THF  (cytosol)
   Genes: ALDH1L2 or ALDH1L1

524. 5,10-Methylenetetrahydrofolate:glycine hydroxymethyltransferase (MAR03845), EC 2.1.2.1
   serine + THF => 5,10-methylene-THF + glycine + H2O  (cytosol)
   Genes: SHMT1

525. 5,10-methylenetetrahydrofolate:NADP+ oxidoreductase (reversible) (MAR04442_REV), EC 1.5.1.5
   5,10-methylene-THF + NADP+ => 5,10-methenyl-THF + NADPH  (cytosol)
   Genes: MTHFD1

526. 5-Formiminotetrahydrofolate ammonia-lyase (cyclizing) (MAR03929), EC 4.3.1.4
   5,10-methenyl-THF + NH3 => 5-formiminotetrahydrofolate + H+  (cytosol)
   Genes: FTCD

527. 5-Formiminotetrahydrofolate ammonia-lyase (cyclizing) (reversible) (MAR03929_REV), EC 4.3.1.4
   5-formiminotetrahydrofolate + H+ => 5,10-methenyl-THF + NH3  (cytosol)
   Genes: FTCD

528. 5,10-methylenetetrahydrofolate:NADP+ oxidoreductase (MAR04442), EC 1.5.1.5
   5,10-methenyl-THF + NADPH => 5,10-methylene-THF + NADP+  (cytosol)
   Genes: MTHFD1

529. 5-methyltetrahydrofolate:NADP+ oxidoreductase (MAR04446), EC 1.5.1.20
   5,10-methylene-THF + 2 H+ + NADPH => 5-methyl-THF + NADP+  (cytosol)
   Genes: MTHFR

530. 5-methyltetrahydrofolate:L-homocysteine S-methyltransferase (MAR03917), EC 2.1.1.13
   5-methyl-THF + homocysteine => H+ + methionine + THF  (cytosol)
   Genes: MTR

531. ATP:L-methionine S-adenosyltransferase (MAR03875), EC 2.5.1.6
   ATP + H2O + methionine => Pi + PPi + SAM  (cytosol)
   Genes: MAT2B or MAT1A or MAT2A

532. L-Methionine:tRNAMet ligase (AMP-forming) (MAR05143), EC 6.1.1.10
   ATP + methionine + tRNA(met) => AMP + L-methionyl-tRNA(met) + PPi  (cytosol)
   Genes: MARS1

533. 10-Formyltetrahydrofolate:L-methionyl-tRNA N-formyltransferase (MAR05144), EC 2.1.2.9
   10-formyl-THF + L-methionyl-tRNA(met) => N-formylmethionyl-tRNA + THF  (cytosol)
   Genes: MTFMT

534. MAR03915, EC 2.1.1.8
   SAM + THF => 5-methyl-THF + SAH  (cytosol)
   Genes: HNMT

535. MAR08740
   5-methyl-THF + dihydrobiopterin => 5,10-methylene-THF + H+ + tetrahydrobiopterin  (cytosol)

536. 5-methyltetrahydrofolate:NAD+ oxidoreductase (MAR04448), EC 1.5.1.20
   5,10-methylene-THF + 2 H+ + NADH => 5-methyl-THF + NAD+  (cytosol)
   Genes: MTHFR

537. 5,10-Methylenetetrahydrofolate:dUMP C-methyltransferase (MAR04644), EC 2.1.1.45
   5,10-methylene-THF + dUMP => dihydrofolate + dTMP  (cytosol)
   Genes: TYMS

538. 5,6,7,8-tetrahydrofolate:NAD+ oxidoreductase (MAR04332), EC 1.5.1.3
   dihydrofolate + H+ + NADH => NAD+ + THF  (cytosol)
   Genes: DHFR2 or DHFR

539. 5,6,7,8-tetrahydrofolate:NAD+ oxidoreductase (reversible) (MAR04332_REV), EC 1.5.1.3
   NAD+ + THF => dihydrofolate + H+ + NADH  (cytosol)
   Genes: DHFR2 or DHFR

540. 5,6,7,8-tetrahydrofolate:NADP+ oxidoreductase (MAR04333), EC 1.5.1.3
   dihydrofolate + H+ + NADPH => NADP+ + THF  (cytosol)
   Genes: DHFR2 or DHFR

541. 5,6,7,8-tetrahydrofolate:NADP+ oxidoreductase (reversible) (MAR04333_REV), EC 1.5.1.3
   NADP+ + THF => dihydrofolate + H+ + NADPH  (cytosol)
   Genes: DHFR2 or DHFR

542. 5,10-Methylenetetrahydrofolate:dUMP C-methyltransferase (reversible) (MAR04644_REV), EC 2.1.1.45
   dihydrofolate + dTMP => 5,10-methylene-THF + dUMP  (cytosol)
   Genes: TYMS

543. 5,10-methylenetetrahydrofolate:NAD+ oxidoreductase (reversible) (MAR08144_REV), EC 1.5.1.5
   5,10-methylene-THF + NAD+ => 5,10-methenyl-THF + NADH  (cytosol)
   Genes: MTHFD1

544. 5,10-Methenyltetrahydrofolate 5-hydrolase (decyclizing) (reversible) (MAR04503_REV), EC 3.5.4.9
   5,10-methenyl-THF + H2O => 10-formyl-THF + H+  (cytosol)
   Genes: MTHFD1

545. 5,10-Methenyltetrahydrofolate 5-hydrolase (decyclizing) (MAR04503), EC 3.5.4.9
   10-formyl-THF + H+ => 5,10-methenyl-THF + H2O  (cytosol)
   Genes: MTHFD1

546. 5,10-methylenetetrahydrofolate:NAD+ oxidoreductase (MAR08144), EC 1.5.1.5
   5,10-methenyl-THF + NADH => 5,10-methylene-THF + NAD+  (cytosol)
   Genes: MTHFD1

547. 10-formyltetrahydrofolate:5'-phosphoribosylglycinamide formyltransferase (MAR04806), EC 2.1.2.2
   10-formyl-THF + GAR => H+ + N-formyl-GAR + THF  (cytosol)
   Genes: GART

548. 5'-Phosphoribosylformylglycinamide:L-glutamine amido-ligase (ADP-forming) (MAR04808), EC 6.3.5.3
   ATP + glutamine + H2O + N-formyl-GAR => 5-phosphoribosylformylglycinamidine + ADP + glutamate + H+ + Pi  (cytosol)
   Genes: PFAS

549. 2-(Formamido)-N1-(5-phosphoribosyl)acetamidine cyclo-ligase (ADP-forming) (MAR04802), EC 6.3.3.1
   5-phosphoribosylformylglycinamidine + ATP => ADP + AIR + 2 H+ + Pi  (cytosol)
   Genes: GART

550. 1-(5-phospho-D-ribosyl)-5-amino-4-imidazolecarboxylate carboxy-lyase (reversible) (MAR04804_REV), EC 4.1.1.21
   AIR + CO2 => 5-phosphoribosyl-4-carboxy-5-aminoimidazole + H+  (cytosol)
   Genes: PAICS

551. 1-(5-phospho-D-ribosyl)-5-amino-4-imidazolecarboxylate carboxy-lyase (MAR04804), EC 4.1.1.21
   5-phosphoribosyl-4-carboxy-5-aminoimidazole + H+ => AIR + CO2  (cytosol)
   Genes: PAICS

552. 1-(5-Phosphoribosyl)-5-amino-4-carboxyimidazole:L-aspartate ligase (ADP-forming) (MAR04810), EC 6.3.2.6
   5-phosphoribosyl-4-carboxy-5-aminoimidazole + aspartate + ATP => ADP + H+ + Pi + SAICAR  (cytosol)
   Genes: PAICS

553. 1-(5'-Phosphoribosyl)-5-amino-4-(N-succinocarboxamide)-imidazole AMP-lyase (reversible) (MAR04812_REV), EC 4.3.2.2
   SAICAR => AICAR + fumarate  (cytosol)
   Genes: TNRC6B or ADSL

554. 1-(5'-Phosphoribosyl)-5-amino-4-(N-succinocarboxamide)-imidazole AMP-lyase (MAR04812), EC 4.3.2.2
   AICAR + fumarate => SAICAR  (cytosol)
   Genes: TNRC6B or ADSL

555. 10-Formyltetrahydrofolate:5'-phosphoribosyl-5-amino-4-imidazolecarboxamide formyltransferase (MAR04814), EC 2.1.2.3
   10-formyl-THF + AICAR => FAICAR + THF  (cytosol)
   Genes: ATIC

556. IMP 1,2-hydrolase (decyclizing) (MAR04038), EC 3.5.4.10
   FAICAR => H2O + IMP  (cytosol)
   Genes: ATIC

557. IMP 1,2-hydrolase (decyclizing) (reversible) (MAR04038_REV), EC 3.5.4.10
   H2O + IMP => FAICAR  (cytosol)
   Genes: ATIC

558. 10-Formyltetrahydrofolate:5'-phosphoribosyl-5-amino-4-imidazolecarboxamide formyltransferase (reversible) (MAR04814_REV), EC 2.1.2.3
   FAICAR + THF => 10-formyl-THF + AICAR  (cytosol)
   Genes: ATIC

559. 10-Formyltetrahydrofolate:L-glutamate ligase (ADP-forming) (MAR07908), EC 6.3.2.17
   10-formyl-THF + 4 ATP + 4 glutamate => 10-formyl-THF-glu(5) + 4 ADP + 4 H+ + 4 Pi  (cytosol)
   Genes: FPGS

560. MAR07910, EC 6.3.2.17
   10-formyl-THF-glu(5) + ATP + glutamate => 10-formyl-THF-glu(6) + ADP + H+ + Pi  (cytosol)
   Genes: FPGS

561. MAR07912, EC 6.3.2.17
   10-formyl-THF-glu(6) + ATP + glutamate => 10-formyl-THF-glu(7) + ADP + H+ + Pi  (cytosol)
   Genes: FPGS

562. IMP:NAD+ oxidoreductase (MAR04040), EC 1.1.1.205
   H2O + IMP + NAD+ => H+ + NADH + xanthosine-5-phosphate  (cytosol)
   Genes: IMPDH1 or IMPDH2

563. Xanthosine-5'-phosphate:L-glutamine amido-ligase (AMP-forming) (MAR04046), EC 6.3.5.2
   ATP + glutamine + H2O + xanthosine-5-phosphate => AMP + glutamate + GMP + 2 H+ + PPi  (cytosol)
   Genes: GMPS

564. L-Cysteine:2-oxoglutarate aminotransferase (reversible) (MAR03912_REV), EC 2.6.1.1, 2.6.1.3
   glutamate + mercaptopyruvate => AKG + cysteine  (cytosol)
   Genes: GOT1 or GOT2

565. L-Aspartate:2-oxoglutarate aminotransferase (MAR03829), EC 2.6.1.1
   AKG + aspartate => glutamate + OAA  (cytosol)
   Genes: GOT1 or GOT1L1

566. (reversible) (MAR04246_REV), EC 2.6.1.7
   glutamate + H2O + xanthurenate => 3-hydroxy-L-kynurenine + AKG  (cytosol)
   Genes: AADAT or KYAT3 or KYAT1

567. L-Kynurenine,NADPH:oxygen oxidoreductase (3-hydroxylating) (MAR04220), EC 1.14.13.9
   3-hydroxy-L-kynurenine + H2O + NADP+ => H+ + kynurenine + NADPH + O2  (cytosol)
   Genes: KMO

568. L-Kynurenine,NADPH:oxygen oxidoreductase (3-hydroxylating) (reversible) (MAR04220_REV), EC 1.14.13.9
   H+ + kynurenine + NADPH + O2 => 3-hydroxy-L-kynurenine + H2O + NADP+  (cytosol)
   Genes: KMO

569. 3-Hydroxy-L-kynurenine hydrolase (MAR04225), EC 3.7.1.3
   3-hydroxy-L-kynurenine + H2O => 3-hydroxyanthranilate + alanine  (cytosol)
   Genes: KYNU

570. MAR04227, EC 1.11.1.6
   2 3-hydroxyanthranilate + 4 O2 => cinnavalininate + 4 H+ + 2 H2O2 + 2 O2-  (cytosol)
   Genes: CAT

571. MAR01358
   arachidonate + O2- => 9-peroxy-(5Z,7E,11Z,14Z)-eicosatetraenoate + H+  (cytosol)

572. MAR01361
   arachidonate + O2- => 11-peroxy-(5Z,8Z,12E,14Z)-eicosatetraenoate + H+  (cytosol)

573. MAR01364
   arachidonate + O2- => 12-peroxy-(5Z,8Z,10E,14Z)-eicosatetraenoate + H+  (cytosol)

574. MAR01365
   12-peroxy-(5Z,8Z,10E,14Z)-eicosatetraenoate + ascorbate + O2 => 11,15-cyclo-12,14-cycloperoxy-8-hydroperoxy-(5Z,9E)-eicosadienoate + monodehydroascorbate  (cytosol)

575. MAR01366
   11,15-cyclo-12,14-cycloperoxy-8-hydroperoxy-(5Z,9E)-eicosadienoate + 4 H+ => 11,15-cyclo-8,12,14-trihydroxy-(5Z,9E)-eicosadienoic acid + H2O  (cytosol)

576. (reversible) (MAR01366_REV)
   11,15-cyclo-8,12,14-trihydroxy-(5Z,9E)-eicosadienoic acid + H2O => 11,15-cyclo-12,14-cycloperoxy-8-hydroperoxy-(5Z,9E)-eicosadienoate + 4 H+  (cytosol)

577. MAR03265, EC 1.1.1.188
   monodehydroascorbate => dehydroascorbic acid + H+  (cytosol)

578. L-Dehydroascorbate lactonohydrolase (MAR08621)
   dehydroascorbic acid + H2O => 2,3-diketo-L-gulonate  (cytosol)

579. MAR08622
   2,3-diketo-L-gulonate + H2O => CO2 + L-lyxonate  (cytosol)

580. MAR08623
   2,3-diketo-L-gulonate + H2O => CO2 + L-xylonate  (cytosol)

581. MAR08624
   2,3-diketo-L-gulonate + H2O2 => 2 H+ + oxalate + threonate  (cytosol)

582. MAR08625
   2,3-diketo-L-gulonate + H2O => H+ + L-erythrulose + oxalate  (cytosol)

583. [peptide]-glycine,ascorbate:oxygen oxidoreductase (2-hydroxylating) (MAR09542), EC 1.14.17.3
   dehydroascorbic acid + H2O + peptidylamidoglycolate => ascorbate + O2 + peptidylglycine  (cytosol)
   Genes: PAM

584. MAR01415
   10-peroxy-docosahexaenoate + ascorbate + O2 => 14-hydroperoxy-H4-neuroprostane + monodehydroascorbate  (cytosol)

585. MAR06393
   hydroxide + monodehydroascorbate => dehydroascorbic acid + H2O  (cytosol)

586. MAR06423
   alpha-tocotrienol + monodehydroascorbate => alpha-tocotrienoxyl radical + ascorbate  (cytosol)

587. (reversible) (MAR06423_REV)
   alpha-tocotrienoxyl radical + ascorbate => alpha-tocotrienol + monodehydroascorbate  (cytosol)

588. MAR06426, EC 1.14.13.30
   alpha-tocotrienol + H+ + NADPH + O2 => 13-hydroxy-alpha-tocotrienol + H2O + NADP+  (cytosol)
   Genes: CYP4F11 or CYP4F22 or CYP4F2 or CYP4F8 or CYP4F3

589. MAR06428, EC 1.14.13.30
   13-hydroxy-alpha-tocotrienol + H+ + 2 NADPH + 2 O2 => 13-carboxy-alpha-tocotrienol + 3 H2O + 2 NADP+  (cytosol)
   Genes: CYP4F11 or CYP4F22 or CYP4F2 or CYP4F8 or CYP4F3

590. (reversible) (MAR06606_REV)
   monodehydroascorbate + urate => ascorbate + urate radical  (cytosol)

591. MAR06394, EC 1.8.5.-
   ascorbate + lipoic acid => dehydroascorbic acid + dihydrolipoate  (cytosol)

592. (reversible) (MAR06397_REV), EC 1.8.1.4
   dihydrolipoate + NAD+ => H+ + lipoic acid + NADH  (cytosol)
   Genes: DLD

593. MAR06397, EC 1.8.1.4
   H+ + lipoic acid + NADH => dihydrolipoate + NAD+  (cytosol)
   Genes: DLD

594. (reversible) (MAR06405_REV), EC 3.1.1.13
   lipoic acid + lysine => H2O + lipoyllysine  (cytosol)
   Genes: LIPA or CEL

595. MAR06405, EC 3.1.1.13
   H2O + lipoyllysine => lipoic acid + lysine  (cytosol)
   Genes: LIPA or CEL

596. Cofactors and vitamins pool for biomass reaction (MAR10065)
   0.0345 11-cis-retinol [cytosol] + 0.0172 18-hydroxy-all-trans-retinoate [cytosol] + 0.0172 18-hydroxy-all-trans-retinoate [endoplasmic reticulum] + 0.0172 24-oxo-1alpha,23,25-trihydroxyvitamin D3 [cytosol] + 0.0172 24-oxo-1alpha,23,25-trihydroxyvitamin D3 [mitochondria] + 0.0172 25-hydroxyvitamin D3-26,23-lactone [cytosol] + 0.0172 25-hydroxyvitamin D3-26,23-lactone [mitochondria] + 0.0345 3-carboxy-alpha-chromanol [cytosol] + 0.0172 4-hydroxyvitamin A1 [cytosol] + 0.0172 4-hydroxyvitamin A1 [endoplasmic reticulum] + 0.0172 4-OH-13-cis-retinal [cytosol] + 0.0172 4-OH-13-cis-retinal [endoplasmic reticulum] + 0.0172 4-OH-retinal [cytosol] + 0.0172 4-OH-retinal [endoplasmic reticulum] + 0.0345 4-oxo-13-cis-retinoate [endoplasmic reticulum] + 0.0172 4-oxo-9-cis-retinal [cytosol] + 0.0172 4-oxo-9-cis-retinal [endoplasmic reticulum] + 0.0172 4-oxo-9-cis-retinoyl-beta-glucuronide [cytosol] + 0.0172 4-oxo-9-cis-retinoyl-beta-glucuronide [endoplasmic reticulum] + 0.0172 4-oxo-all-trans-retinoate [cytosol] + 0.0172 4-oxo-all-trans-retinoate [endoplasmic reticulum] + 0.0345 4-oxoretinol [cytosol] + 0.0345 5,8-epoxy-13-cis-retinoate [cytosol] + 0.0345 9-cis-retinol [cytosol] + 0.0345 biotin [cytosol] + 0.0345 cobamide-coenzyme [mitochondria] + 0.0345 FADH2 [cytosol] + 0.0345 gamma-CEHC-glucuronide [cytosol] + 0.0345 heme [mitochondria] + 0.0345 L-carnitine [cytosol] + 0.0345 lipoic acid [cytosol] + 0.0345 N-retinylidene-N-retinylethanolamine [cytosol] + 0.0345 pyridoxal-phosphate [cytosol] + 0.0345 riboflavin [cytosol] + 0.0345 tetrahydrobiopterin [cytosol] + 0.0345 THF [cytosol] + 0.0345 thiamin-PP [cytosol] + 0.0345 ubiquinol [mitochondria] => cofactor pool biomass [cytosol]

597. Generic human cell biomass reaction (MAR13082)
   45 ATP [cytosol] + 0.0267 DNA [nucleus] + 45 H2O [cytosol] + 0.1124 RNA [cytosol] + 0.4062 glycogen [cytosol] + 0.0012 cofactor pool biomass [cytosol] + 5.3375 protein pool biomass [cytosol] + 0.2212 lipid pool biomass [cytosol] + 0.4835 metabolite pool biomass [cytosol] => 45 ADP [cytosol] + 45 H+ [cytosol] + 45 Pi [cytosol] + biomass [cytosol]

598. (reversible) (MAR06967_REV), EC 2.5.1.46
   lysine + spermidine => 1,3-diaminopropane + deoxyhypusine  (cytosol)
   Genes: DHPS

599. MAR06966, EC 2.5.1.46
   1,3-diaminopropane + 1-pyrroline => dehydrospermidine  (cytosol)
   Genes: DHPS

600. spermidine:NAD+ oxidoreductase (MAR06965), EC 2.5.1.46
   dehydrospermidine + H+ + NADH => NAD+ + spermidine  (cytosol)
   Genes: DHPS

601. S-adenosylmethioninamine:spermidine 3-aminopropyltransferase (MAR04077), EC 2.5.1.16, 2.5.1.22
   S-adenosylmethioninamine + spermidine => 5-methylthioadenosine + H+ + spermine  (cytosol)
   Genes: SMS or SRM

602. spermidine:oxygen oxidoreductase (spermidine-forming) (MAR04078), EC 1.5.3.17
   H2O + O2 + spermine => 3-amino-propanal + H2O2 + spermidine  (cytosol)
   Genes: SMOX

603. MAR04079, EC 1.2.1.3
   3-amino-propanal + H2O + NADP+ => beta-alanine + 2 H+ + NADPH  (cytosol)
   Genes: ALDH3A2 or ALDH2 or ALDH1B1 or ALDH9A1 or ALDH7A1

604. L-histidine:beta-alanine ligase (ADP-forming) (MAR04425), EC 6.3.2.11
   ATP + beta-alanine + histidine => AMP + carnosine + H+ + PPi  (cytosol)
   Genes: CARNS1

605. (reversible) (MAR04426_REV), EC 2.3.1.88
   acetyl-CoA + carnosine => acetylcarnosine + CoA + H+  (cytosol)
   Genes: NAA10 or NAA60 or NAA30 or NAA11 or NAA15 or NAA20

606. MAR04426, EC 2.3.1.88
   acetylcarnosine + CoA + H+ => acetyl-CoA + carnosine  (cytosol)
   Genes: NAA10 or NAA60 or NAA30 or NAA11 or NAA15 or NAA20

607. B-Ketoacyl Synthetase (Palmitate, N-C16:0) (MAR01471), EC 2.3.1.85
   acetyl-CoA + 20 H+ + 7 malonyl-CoA + 14 NADPH => 7 CO2 + 8 CoA + 6 H2O + 14 NADP+ + palmitate  (cytosol)

608. Palmitate:CoA ligase (AMP-forming) (MAR00217), EC 6.2.1.3
   ATP + CoA + palmitate => AMP + palmitoyl-CoA + PPi  (cytosol)
   Genes: ACSL4 or ACSBG1 or ACSL3 or ACSBG2 or SLC27A2 or ACSL1 or ACSL6 or ACSL5

609. Palmitoyl-CoA hydrolase (MAR00223), EC 3.1.2.2
   H2O + palmitoyl-CoA => CoA + H+ + palmitate  (cytosol)
   Genes: ACOT1 or ACOT7 or BAAT or ACOT13 or THEM4

610. Hexadecanoic acid:fatty acid omega-hydroxylase (MAR08038), EC 1.14.15.3
   H+ + NADPH + O2 + palmitate => 16-hydroxyhexadecanoic acid + H2O + NADP+  (cytosol)
   Genes: CYP4A22 or CYP4A11

611. Fatty Acid Omega Oxidation (W-Ohc16->C16Dc) (MAR06349)
   16-hydroxyhexadecanoic acid + H2O + 2 NAD+ => 3 H+ + 2 NADH + Hexadecanediocacid  (cytosol)
   Genes: ALDH3A2 and ADH5

612. Fas180 (MAR11305), EC 2.7.1.91
   3 H+ + malonyl-CoA + 2 NADPH + palmitate => CO2 + CoA + H2O + 2 NADP+ + stearate  (cytosol)

613. MAR00249, EC 6.2.1.3
   ATP + CoA + stearate => AMP + PPi + stearoyl-CoA  (cytosol)
   Genes: ACSL4 or ACSBG1 or ACOT2 or ACSL3 or ACSBG2 or SLC27A2 or ACSL1 or ACSL6 or ACOT4 or ACSL5

614. Stearoyl Coenzyme A Desaturase (N-C18:0CoA -> N-C18:1CoA) (MAR00146), EC 1.14.19.1
   H+ + NADH + O2 + stearoyl-CoA => 2 H2O + NAD+ + oleoyl-CoA  (cytosol)
   Genes: SCD

615. Fatty Acyl Coenzyme A Desaturase (N-C18:1CoA -> N-C18:2CoA) (MAR00149), EC 1.14.99.25
   H+ + NADH + O2 + oleoyl-CoA => (6Z,9Z)-octadecadienoyl-CoA + 2 H2O + NAD+  (cytosol)
   Genes: FADS2

616. MAR02672, EC 2.3.1.21
   (6Z,9Z)-octadecadienoyl-CoA + L-carnitine => (6Z,9Z)-octadecadienoylcarnitine + CoA  (cytosol)
   Genes: CPT1A or CPT1C or CPT1B

617. (reversible) (MAR02672_REV), EC 2.3.1.21
   (6Z,9Z)-octadecadienoylcarnitine + CoA => (6Z,9Z)-octadecadienoyl-CoA + L-carnitine  (cytosol)
   Genes: CPT1A or CPT1C or CPT1B

618. Carnitine O-Palmitoyltransferase (MAR01488), EC 2.3.1.21
   L-carnitine + linolenoyl-CoA => CoA + Alpha-Linolenyl Carnitine  (cytosol)
   Genes: CPT1A or CPT1C or CPT1B

619. Carnitine O-Palmitoyltransferase (reversible) (MAR01488_REV), EC 2.3.1.21
   CoA + Alpha-Linolenyl Carnitine => L-carnitine + linolenoyl-CoA  (cytosol)
   Genes: CPT1A or CPT1C or CPT1B

620. Acetyl-CoA:carnitine O-acetyltransferase (reversible) (MAR02591_REV), EC 2.3.1.21
   acetyl-CoA + L-carnitine => CoA + O-acetylcarnitine  (cytosol)
   Genes: CPT1A or CPT1C or CPT1B

621. Acetyl-CoA:carnitine O-acetyltransferase (MAR02591), EC 2.3.1.21
   CoA + O-acetylcarnitine => acetyl-CoA + L-carnitine  (cytosol)
   Genes: CPT1A or CPT1C or CPT1B

622. acetyl-CoA:[acyl-carrier-protein] S-acetyltransferase (MAR02150), EC 2.3.1.85
   [ACP] + acetyl-CoA => acetyl-[ACP] + CoA  (cytosol)
   Genes: FASN

623. Acyl-[acyl-carrier-protein]:malonyl-[acyl-carrier-protein] C-acyltransferase (decarboxylating) (MAR02152), EC 2.3.1.85, 2.3.1.179
   acetyl-[ACP] + H+ + malonyl-[ACP] => [ACP] + acetoacetyl-[ACP] + CO2  (cytosol)
   Genes: OXSM or FASN

624. Fatty-Acyl-Acp Hydrolase (reversible) (MAR00723_REV), EC 3.1.2.14
   (9E)-tetradecenoic acid + [ACP] + H+ => H2O + Cis-Tetradec-7-Enoyl-[Acyl-Carrier Protein] (N-C14:1)  (cytosol)
   Genes: OLAH

625. Fatty-Acyl-Acp Hydrolase (MAR00723), EC 3.1.2.14
   H2O + Cis-Tetradec-7-Enoyl-[Acyl-Carrier Protein] (N-C14:1) => (9E)-tetradecenoic acid + [ACP] + H+  (cytosol)
   Genes: OLAH

626. MAR00200, EC 6.2.1.3
   (9E)-tetradecenoic acid + ATP + CoA => (9E)-tetradecenoyl-CoA + AMP + PPi  (cytosol)
   Genes: ACSL4 or ACSBG1 or ACSL3 or ACSBG2 or SLC27A2 or ACSL1 or ACSL6 or ACSL5

627. (9E)-tetradecenoyl-CoA hydrolase (MAR00201), EC 3.1.2.2
   (9E)-tetradecenoyl-CoA + H2O => (9E)-tetradecenoic acid + CoA + H+  (cytosol)
   Genes: ACOT1 or ACOT7 or BAAT or ACOT13 or THEM4

628. MAR02611, EC 2.3.1.21
   (9E)-tetradecenoyl-CoA + L-carnitine => CoA + tetradecenoylcarnitine(5)  (cytosol)
   Genes: CPT1A or CPT1C or CPT1B

629. (reversible) (MAR02611_REV), EC 2.3.1.21
   CoA + tetradecenoylcarnitine(5) => (9E)-tetradecenoyl-CoA + L-carnitine  (cytosol)
   Genes: CPT1A or CPT1C or CPT1B

630. (reversible) (MAR02594_REV), EC 2.3.1.21
   L-carnitine + propanoyl-CoA => CoA + O-propanoylcarnitine  (cytosol)
   Genes: CPT1A or CPT1C or CPT1B

631. MAR02594, EC 2.3.1.21
   CoA + O-propanoylcarnitine => L-carnitine + propanoyl-CoA  (cytosol)
   Genes: CPT1A or CPT1C or CPT1B

632. palmitoyl-CoA:L-carnitine O-palmitoyltransferase (reversible) (MAR02599_REV), EC 2.3.1.21
   L-carnitine + malonyl-CoA => CoA + malonyl-carnitine  (cytosol)
   Genes: CPT1A or CPT1C or CPT1B

633. palmitoyl-CoA:L-carnitine O-palmitoyltransferase (MAR02599), EC 2.3.1.21
   CoA + malonyl-carnitine => L-carnitine + malonyl-CoA  (cytosol)
   Genes: CPT1A or CPT1C or CPT1B

634. (reversible) (MAR02602_REV), EC 2.3.1.21
   lauroyl-CoA + L-carnitine => CoA + dodecanoylcarnitine  (cytosol)
   Genes: CPT1A or CPT1C or CPT1B

635. MAR02602, EC 2.3.1.21
   CoA + dodecanoylcarnitine => lauroyl-CoA + L-carnitine  (cytosol)
   Genes: CPT1A or CPT1C or CPT1B

636. (reversible) (MAR02605_REV), EC 2.3.1.21
   L-carnitine + tridecanoyl-CoA => CoA + tridecanoylcarnitine  (cytosol)
   Genes: CPT1A or CPT1C or CPT1B

637. MAR02605, EC 2.3.1.21
   CoA + tridecanoylcarnitine => L-carnitine + tridecanoyl-CoA  (cytosol)
   Genes: CPT1A or CPT1C or CPT1B

638. (reversible) (MAR02608_REV), EC 2.3.1.21
   L-carnitine + myristoyl-CoA => CoA + tetradecanoylcarnitine  (cytosol)
   Genes: CPT1A or CPT1C or CPT1B

639. MAR02608, EC 2.3.1.21
   CoA + tetradecanoylcarnitine => L-carnitine + myristoyl-CoA  (cytosol)
   Genes: CPT1A or CPT1C or CPT1B

640. MAR02614, EC 2.3.1.21
   (7Z)-tetradecenoyl-CoA + L-carnitine => CoA + tetradecenoylcarnitine(7)  (cytosol)
   Genes: CPT1A or CPT1C or CPT1B

641. (reversible) (MAR02614_REV), EC 2.3.1.21
   CoA + tetradecenoylcarnitine(7) => (7Z)-tetradecenoyl-CoA + L-carnitine  (cytosol)
   Genes: CPT1A or CPT1C or CPT1B

642. (7Z)-tetradecenoyl-CoA hydrolase (MAR00206), EC 3.1.2.2
   (7Z)-tetradecenoyl-CoA + H2O => (7Z)-tetradecenoic acid + CoA + H+  (cytosol)
   Genes: ACOT1 or ACOT7 or BAAT or ACOT13 or THEM4

643. MAR00204, EC 6.2.1.3
   (7Z)-tetradecenoic acid + ATP + CoA => (7Z)-tetradecenoyl-CoA + AMP + PPi  (cytosol)
   Genes: ACSL4 or ACSBG1 or ACSL3 or ACSBG2 or SLC27A2 or ACSL1 or ACSL6 or ACSL5

644. MAR02620, EC 2.3.1.21
   5-tetradecenoyl-CoA + L-carnitine => CoA + tetradecenoylcarnitine(9)  (cytosol)
   Genes: CPT1A or CPT1C or CPT1B

645. (reversible) (MAR02620_REV), EC 2.3.1.21
   CoA + tetradecenoylcarnitine(9) => 5-tetradecenoyl-CoA + L-carnitine  (cytosol)
   Genes: CPT1A or CPT1C or CPT1B

646. 5-tetradecenoyl-CoA hydrolase (MAR00210), EC 3.1.2.2
   5-tetradecenoyl-CoA + H2O => CoA + H+ + physeteric acid  (cytosol)
   Genes: ACOT1 or ACOT7 or BAAT or ACOT13 or THEM4

647. MAR00209, EC 6.2.1.3
   ATP + CoA + physeteric acid => 5-tetradecenoyl-CoA + AMP + PPi  (cytosol)
   Genes: ACSL4 or ACSBG1 or ACSL3 or ACSBG2 or SLC27A2 or ACSL1 or ACSL6 or ACSL5

648. (reversible) (MAR02623_REV), EC 2.3.1.21
   L-carnitine + pentadecanoyl-CoA => CoA + pentadecanoylcarnitine  (cytosol)
   Genes: CPT1A or CPT1C or CPT1B

649. MAR02623, EC 2.3.1.21
   CoA + pentadecanoylcarnitine => L-carnitine + pentadecanoyl-CoA  (cytosol)
   Genes: CPT1A or CPT1C or CPT1B

650. palmitoyl-CoA:L-carnitine O-palmitoyltransferase (reversible) (MAR02626_REV), EC 2.3.1.21
   L-carnitine + palmitoyl-CoA => CoA + L-palmitoylcarnitine  (cytosol)
   Genes: CPT1A or CPT1C or CPT1B

651. palmitoyl-CoA:L-carnitine O-palmitoyltransferase (MAR02626), EC 2.3.1.21
   CoA + L-palmitoylcarnitine => L-carnitine + palmitoyl-CoA  (cytosol)
   Genes: CPT1A or CPT1C or CPT1B

652. MAR02633, EC 2.3.1.21
   7-hexadecenoyl-CoA + L-carnitine => CoA + hexadecenoylcarnitine(9)  (cytosol)
   Genes: CPT1A or CPT1C or CPT1B

653. (reversible) (MAR02633_REV), EC 2.3.1.21
   CoA + hexadecenoylcarnitine(9) => 7-hexadecenoyl-CoA + L-carnitine  (cytosol)
   Genes: CPT1A or CPT1C or CPT1B

654. 7-hexadecenoyl-CoA hydrolase (MAR00234), EC 3.1.2.2
   7-hexadecenoyl-CoA + H2O => 7-palmitoleic acid + CoA + H+  (cytosol)
   Genes: ACOT1 or ACOT7 or BAAT or ACOT13 or THEM4

655. MAR00233, EC 6.2.1.3
   7-palmitoleic acid + ATP + CoA => 7-hexadecenoyl-CoA + AMP + PPi  (cytosol)
   Genes: ACSL4 or ACSBG1 or ACSL3 or ACSBG2 or SLC27A2 or ACSL1 or ACSL6 or ACSL5

656. (reversible) (MAR02642_REV), EC 2.3.1.21
   heptadecanoyl-CoA + L-carnitine => CoA + heptadecanoylcarnitine  (cytosol)
   Genes: CPT1A or CPT1C or CPT1B

657. MAR02642, EC 2.3.1.21
   CoA + heptadecanoylcarnitine => heptadecanoyl-CoA + L-carnitine  (cytosol)
   Genes: CPT1A or CPT1C or CPT1B

658. Heptadecanoyl-CoA hydrolase (MAR00238), EC 3.1.2.2
   H2O + heptadecanoyl-CoA => CoA + H+ + margaric acid  (cytosol)
   Genes: ACOT1 or ACOT7 or BAAT or ACOT13 or THEM4

659. MAR00237, EC 6.2.1.3
   ATP + CoA + margaric acid => AMP + heptadecanoyl-CoA + PPi  (cytosol)
   Genes: ACSL4 or ACSBG1 or ACSL3 or ACSBG2 or SLC27A2 or ACSL1 or ACSL6 or ACSL5

660. MAR02259, EC 2.3.1.199
   H+ + heptadecanoyl-CoA + malonyl-CoA => 3-oxononadecanoyl-CoA + CO2 + CoA  (cytosol)
   Genes: ELOVL5 or ELOVL1 or ELOVL4 or ELOVL3 or ELOVL7 or ELOVL6 or ELOVL2

661. MAR02260, EC 1.1.1.330
   3-oxononadecanoyl-CoA + H+ + NADPH => 3-hydroxynonadecanoyl-CoA + NADP+  (cytosol)
   Genes: HSD17B12

662. MAR02261, EC 4.2.1.134
   3-hydroxynonadecanoyl-CoA => (2E)-nonadecenoyl-CoA + H2O  (cytosol)
   Genes: HACD3 or HIGD2A or HACD1 or HACD4 or HACD2

663. MAR02262, EC 1.3.1.93
   (2E)-nonadecenoyl-CoA + H+ + NADPH => NADP+ + nonadecanoyl-CoA  (cytosol)
   Genes: TECR or TECRL

664. Nonadecanoyl-CoA hydrolase (MAR00280), EC 3.1.2.2
   H2O + nonadecanoyl-CoA => CoA + H+ + nonadecylic acid  (cytosol)
   Genes: ACOT1 or BAAT or ACOT6

665. MAR00279, EC 6.2.1.3
   ATP + CoA + nonadecylic acid => AMP + nonadecanoyl-CoA + PPi  (cytosol)
   Genes: ACSL4 or ACSBG1 or ACSL3 or ACSBG2 or SLC27A2 or ACSL1 or ACSL6 or ACSL5

666. MAR02263, EC 2.3.1.199
   H+ + malonyl-CoA + nonadecanoyl-CoA => 3-oxoheneicosanoyl-CoA + CO2 + CoA  (cytosol)
   Genes: ELOVL5 or ELOVL1 or ELOVL4 or ELOVL3 or ELOVL7 or ELOVL6 or ELOVL2

667. MAR02264, EC 1.1.1.330
   3-oxoheneicosanoyl-CoA + H+ + NADPH => 3-hydroxyheneicosanoyl-CoA + NADP+  (cytosol)
   Genes: HSD17B12

668. MAR02265, EC 4.2.1.134
   3-hydroxyheneicosanoyl-CoA => (2E)-heneicosenoyl-CoA + H2O  (cytosol)
   Genes: HACD3 or HIGD2A or HACD1 or HACD4 or HACD2

669. MAR02266, EC 1.3.1.93
   (2E)-heneicosenoyl-CoA + H+ + NADPH => heneicosanoyl-CoA + NADP+  (cytosol)
   Genes: TECR or TECRL

670. Heneicosanoyl-CoA hydrolase (MAR00310), EC 3.1.2.2
   H2O + heneicosanoyl-CoA => CoA + H+ + heneicosanoic acid  (cytosol)
   Genes: BAAT or ACOT6

671. MAR00309, EC 6.2.1.3
   ATP + CoA + heneicosanoic acid => AMP + heneicosanoyl-CoA + PPi  (cytosol)
   Genes: ACSL4 or ACSBG1 or ACSL3 or ACSBG2 or SLC27A2 or ACSL1 or ACSL6 or ACSL5

672. MAR02267, EC 2.3.1.199
   H+ + heneicosanoyl-CoA + malonyl-CoA => 3-oxotricosanoyl-CoA + CO2 + CoA  (cytosol)
   Genes: ELOVL5 or ELOVL1 or ELOVL4 or ELOVL3 or ELOVL7 or ELOVL6 or ELOVL2

673. MAR02268, EC 1.1.1.330
   3-oxotricosanoyl-CoA + H+ + NADPH => 3-hydroxytricosanoyl-CoA + NADP+  (cytosol)
   Genes: HSD17B12

674. MAR02269, EC 4.2.1.134
   3-hydroxytricosanoyl-CoA => (2E)-tricosenoyl-CoA + H2O  (cytosol)
   Genes: HACD3 or HIGD2A or HACD1 or HACD4 or HACD2

675. MAR02270, EC 1.3.1.93
   (2E)-tricosenoyl-CoA + H+ + NADPH => NADP+ + tricosanoyl-CoA  (cytosol)
   Genes: TECR

676. Tricosanoyl-CoA hydrolase (MAR00328), EC 3.1.2.2
   H2O + tricosanoyl-CoA => CoA + H+ + tricosanoic acid  (cytosol)
   Genes: BAAT or ACOT6

677. MAR00327, EC 6.2.1.3
   ATP + CoA + tricosanoic acid => AMP + PPi + tricosanoyl-CoA  (cytosol)
   Genes: ACSL4 or ACSBG1 or ACSL3 or ACSBG2 or SLC27A2 or ACSL1 or ACSL6 or ACSL5

678. (reversible) (MAR02906_REV), EC 2.3.1.21
   L-carnitine + tricosanoyl-CoA => CoA + tricosanoylcarnitine  (cytosol)
   Genes: CPT1A or CPT1C or CPT1B

679. MAR02906, EC 2.3.1.21
   CoA + tricosanoylcarnitine => L-carnitine + tricosanoyl-CoA  (cytosol)
   Genes: CPT1A or CPT1C or CPT1B

680. MAR02648, EC 2.3.1.21
   (10Z)-heptadecenoyl-CoA + L-carnitine => CoA + heptadecenoylcarnitine(7)  (cytosol)
   Genes: CPT1A or CPT1C or CPT1B

681. (reversible) (MAR02648_REV), EC 2.3.1.21
   CoA + heptadecenoylcarnitine(7) => (10Z)-heptadecenoyl-CoA + L-carnitine  (cytosol)
   Genes: CPT1A or CPT1C or CPT1B

682. MAR02651, EC 2.3.1.21
   9-heptadecenoyl-CoA + L-carnitine => CoA + heptadecenoylcarnitine(8)  (cytosol)
   Genes: CPT1A or CPT1C or CPT1B

683. (reversible) (MAR02651_REV), EC 2.3.1.21
   CoA + heptadecenoylcarnitine(8) => 9-heptadecenoyl-CoA + L-carnitine  (cytosol)
   Genes: CPT1A or CPT1C or CPT1B

684. 9-heptadecenoyl-CoA hydrolase (MAR00246), EC 3.1.2.2
   9-heptadecenoyl-CoA + H2O => 9-heptadecylenic acid + CoA + H+  (cytosol)
   Genes: ACOT1 or ACOT7 or BAAT or ACOT13 or THEM4

685. MAR00245, EC 6.2.1.3
   9-heptadecylenic acid + ATP + CoA => 9-heptadecenoyl-CoA + AMP + PPi  (cytosol)
   Genes: ACSL4 or ACSBG1 or ACSL3 or ACSBG2 or SLC27A2 or ACSL1 or ACSL6 or ACSL5

686. (reversible) (MAR02654_REV), EC 2.3.1.21
   L-carnitine + stearoyl-CoA => CoA + stearoylcarnitine  (cytosol)
   Genes: CPT1A or CPT1C or CPT1B

687. MAR02654, EC 2.3.1.21
   CoA + stearoylcarnitine => L-carnitine + stearoyl-CoA  (cytosol)
   Genes: CPT1A or CPT1C or CPT1B

688. MAR02657, EC 2.3.1.21
   (13Z)-octadecenoyl-CoA + L-carnitine => CoA + octadecenoylcarnitine(5)  (cytosol)
   Genes: CPT1A or CPT1C or CPT1B

689. (reversible) (MAR02657_REV), EC 2.3.1.21
   CoA + octadecenoylcarnitine(5) => (13Z)-octadecenoyl-CoA + L-carnitine  (cytosol)
   Genes: CPT1A or CPT1C or CPT1B

690. (13Z)-octadecenoyl-CoA hydrolase (MAR00256), EC 3.1.2.2
   (13Z)-octadecenoyl-CoA + H2O => (13Z)-octadecenoic acid + CoA + H+  (cytosol)
   Genes: ACOT1 or ACOT7 or BAAT or ACOT13 or THEM4

691. MAR00255, EC 6.2.1.3
   (13Z)-octadecenoic acid + ATP + CoA => (13Z)-octadecenoyl-CoA + AMP + PPi  (cytosol)
   Genes: ACSL4 or ACSBG1 or ACSL3 or ACSBG2 or SLC27A2 or ACSL1 or ACSL6 or ACSL5

692. (reversible) (MAR02660_REV), EC 2.3.1.21
   cis-vaccenoyl-CoA + L-carnitine => CoA + octadecenoylcarnitine(7)  (cytosol)
   Genes: CPT1A or CPT1C or CPT1B

693. MAR02660, EC 2.3.1.21
   CoA + octadecenoylcarnitine(7) => cis-vaccenoyl-CoA + L-carnitine  (cytosol)
   Genes: CPT1A or CPT1C or CPT1B

694. Cis-vaccenoyl-CoA hydrolase (MAR00260), EC 3.1.2.2
   cis-vaccenoyl-CoA + H2O => cis-vaccenic acid + CoA + H+  (cytosol)
   Genes: ACOT1 or ACOT7 or BAAT or ACOT13 or THEM4

695. MAR00259, EC 6.2.1.3
   ATP + cis-vaccenic acid + CoA => AMP + cis-vaccenoyl-CoA + PPi  (cytosol)
   Genes: ACSL4 or ACSBG1 or ACSL3 or ACSBG2 or SLC27A2 or ACSL1 or ACSL6 or ACSL5

696. MAR02342, EC 2.3.1.199
   cis-vaccenoyl-CoA + H+ + malonyl-CoA => 3-oxo-13-cis-eicosenoyl-CoA + CO2 + CoA  (cytosol)
   Genes: ELOVL5 or ELOVL1 or ELOVL4 or ELOVL3 or ELOVL7 or ELOVL6 or ELOVL2

697. MAR02343, EC 1.1.1.330
   3-oxo-13-cis-eicosenoyl-CoA + H+ + NADPH => 3(S)-hydroxy-13-cis-eicosenoyl-CoA + NADP+  (cytosol)
   Genes: HSD17B12

698. MAR02344, EC 4.2.1.134
   3(S)-hydroxy-13-cis-eicosenoyl-CoA => H2O + trans,cis-2,13-eicosadienoyl-CoA  (cytosol)
   Genes: HACD3 or HIGD2A or HACD1 or HACD4 or HACD2

699. MAR02345, EC 1.3.1.93
   H+ + NADPH + trans,cis-2,13-eicosadienoyl-CoA => (13Z)-eicosenoyl-CoA + NADP+  (cytosol)
   Genes: TECR or TECRL

700. (13Z)-eicosenoyl-CoA hydrolase (MAR00290), EC 3.1.2.2
   (13Z)-eicosenoyl-CoA + H2O => (13Z)-eicosenoic acid + CoA + H+  (cytosol)
   Genes: ACOT1 or BAAT or ACOT6

701. MAR00289, EC 6.2.1.3
   (13Z)-eicosenoic acid + ATP + CoA => (13Z)-eicosenoyl-CoA + AMP + PPi  (cytosol)
   Genes: ACSL4 or ACSBG1 or ACSL3 or ACSBG2 or SLC27A2 or ACSL1 or ACSL6 or ACSL5

702. MAR02681, EC 2.3.1.21
   (13Z)-eicosenoyl-CoA + L-carnitine => CoA + eicosenoylcarnitine(7)  (cytosol)
   Genes: CPT1A or CPT1C or CPT1B

703. (reversible) (MAR02681_REV), EC 2.3.1.21
   CoA + eicosenoylcarnitine(7) => (13Z)-eicosenoyl-CoA + L-carnitine  (cytosol)
   Genes: CPT1A or CPT1C or CPT1B

704. (reversible) (MAR02663_REV), EC 2.3.1.21
   L-carnitine + oleoyl-CoA => CoA + L-oleoylcarnitine  (cytosol)
   Genes: CPT1A or CPT1C or CPT1B

705. MAR02663, EC 2.3.1.21
   CoA + L-oleoylcarnitine => L-carnitine + oleoyl-CoA  (cytosol)
   Genes: CPT1A or CPT1C or CPT1B

706. MAR02666, EC 2.3.1.21
   (9E)-octadecenoyl-CoA + L-carnitine => (9E)-octadecenoylcarnitine + CoA  (cytosol)
   Genes: CPT1A or CPT1C or CPT1B

707. (reversible) (MAR02666_REV), EC 2.3.1.21
   (9E)-octadecenoylcarnitine + CoA => (9E)-octadecenoyl-CoA + L-carnitine  (cytosol)
   Genes: CPT1A or CPT1C or CPT1B

708. (9E)-octadecenoyl-CoA hydrolase (MAR00268), EC 3.1.2.2
   (9E)-octadecenoyl-CoA + H2O => CoA + elaidate + H+  (cytosol)
   Genes: ACOT1 or ACOT7 or BAAT or ACOT13 or THEM4

709. MAR00267, EC 6.2.1.3
   ATP + CoA + elaidate => (9E)-octadecenoyl-CoA + AMP + PPi  (cytosol)
   Genes: ACSL4 or ACSBG1 or ACSL3 or ACSBG2 or SLC27A2 or ACSL1 or ACSL6 or ACSL5

710. Fatty-Acid- Coenzyme A Ligase (MAR00737), EC 6.2.1.3
   ATP + CoA + elaidate => (2E)-octadecenoyl-CoA + AMP + PPi  (cytosol)
   Genes: ACSL1

711. octadecanoyl-CoA:NADP+ trans-2-oxidoreductase (MAR02194), EC 1.3.1.93
   (2E)-octadecenoyl-CoA + H+ + NADPH => NADP+ + stearoyl-CoA  (cytosol)
   Genes: TECR or TECRL

712. Stearoyl Coenzyme A Desaturase (N-C18:0CoA -> N-C18:1CoA) (MAR00147), EC 1.14.19.1
   H+ + NADH + O2 + stearoyl-CoA => 2 H2O + NAD+ + 11-Octadecenoyl Coenzyme A  (cytosol)
   Genes: SCD

713. Fatty Acyl Coenzyme A Desaturase (N-C18:1CoA -> N-C18:2CoA) (MAR00150), EC 1.14.19.1
   H+ + NADH + O2 + 11-Octadecenoyl Coenzyme A => (6Z,9Z)-octadecadienoyl-CoA + 2 H2O + NAD+  (cytosol)
   Genes: FADS2

714. Transport of 11-Octadecenoyl Carnitine into the Mitochondrial Matrix (MAR06598)
   L-carnitine + 11-Octadecenoyl Coenzyme A => CoA + 11-Octadecenoyl Carnitine  (cytosol)
   Genes: CPT1A or CPT1C or CPT1B

715. Transport of 11-Octadecenoyl Carnitine into the Mitochondrial Matrix (reversible) (MAR06598_REV)
   CoA + 11-Octadecenoyl Carnitine => L-carnitine + 11-Octadecenoyl Coenzyme A  (cytosol)
   Genes: CPT1A or CPT1C or CPT1B

716. MAR02669, EC 2.3.1.21
   (7Z)-octadecenoyl-CoA + L-carnitine => CoA + octadecenoylcarnitine(11)  (cytosol)
   Genes: CPT1A or CPT1C or CPT1B

717. (reversible) (MAR02669_REV), EC 2.3.1.21
   CoA + octadecenoylcarnitine(11) => (7Z)-octadecenoyl-CoA + L-carnitine  (cytosol)
   Genes: CPT1A or CPT1C or CPT1B

718. (7Z)-octadecenoyl-CoA hydrolase (MAR00272), EC 3.1.2.2
   (7Z)-octadecenoyl-CoA + H2O => (7Z)-octadecenoic acid + CoA + H+  (cytosol)
   Genes: ACOT1 or ACOT7 or BAAT or ACOT13 or THEM4

719. MAR00271, EC 6.2.1.3
   (7Z)-octadecenoic acid + ATP + CoA => (13Z)-octadecenoyl-CoA + AMP + PPi  (cytosol)
   Genes: ACSL4 or ACSBG1 or ACSL3 or ACSBG2 or SLC27A2 or ACSL1 or ACSL6 or ACSL5

720. MAR02347, EC 2.3.1.199
   (7Z)-octadecenoyl-CoA + H+ + malonyl-CoA => 3-oxo-9-cis-eicosenoyl-CoA + CO2 + CoA  (cytosol)
   Genes: ELOVL5 or ELOVL1 or ELOVL4 or ELOVL3 or ELOVL7 or ELOVL6 or ELOVL2

721. MAR02348, EC 1.1.1.330
   3-oxo-9-cis-eicosenoyl-CoA + H+ + NADPH => 3(S)-hydroxy-9-cis-eicosenoyl-CoA + NADP+  (cytosol)
   Genes: HSD17B12

722. MAR02349, EC 4.2.1.134
   3(S)-hydroxy-9-cis-eicosenoyl-CoA => H2O + trans,cis-2,9-eicosadienoyl-CoA  (cytosol)
   Genes: HACD3 or HIGD2A or HACD1 or HACD4 or HACD2

723. MAR02350, EC 1.3.1.93
   H+ + NADPH + trans,cis-2,9-eicosadienoyl-CoA => 9-eicosenoyl-CoA + NADP+  (cytosol)
   Genes: TECR or TECRL

724. 9-eicosenoyl-CoA hydrolase (MAR00298), EC 3.1.2.2
   9-eicosenoyl-CoA + H2O => 9-eicosenoic acid + CoA + H+  (cytosol)
   Genes: ACOT1 or BAAT or ACOT6

725. MAR00297, EC 6.2.1.3
   9-eicosenoic acid + ATP + CoA => 9-eicosenoyl-CoA + AMP + PPi  (cytosol)
   Genes: ACSL4 or ACSBG1 or ACSL3 or ACSBG2 or SLC27A2 or ACSL1 or ACSL6 or ACSL5

726. MAR02353, EC 2.3.1.199
   9-eicosenoyl-CoA + H+ + malonyl-CoA => 3-oxo-11cis-docosenoyl-CoA + CO2 + CoA  (cytosol)
   Genes: ELOVL5 or ELOVL1 or ELOVL4 or ELOVL3 or ELOVL7 or ELOVL6 or ELOVL2

727. MAR02354, EC 1.1.1.330
   3-oxo-11cis-docosenoyl-CoA + H+ + NADPH => 3(S)-hydroxy-11-cis-docosenoyl-CoA + NADP+  (cytosol)
   Genes: HSD17B12

728. MAR02355, EC 4.2.1.134
   3(S)-hydroxy-11-cis-docosenoyl-CoA => H2O + trans,cis-2,11-docosadienoyl-CoA  (cytosol)
   Genes: HACD3 or HIGD2A or HACD1 or HACD4 or HACD2

729. MAR02356, EC 1.3.1.93
   H+ + NADPH + trans,cis-2,11-docosadienoyl-CoA => (11Z)-docosenoyl-CoA + NADP+  (cytosol)
   Genes: TECR or TECRL

730. (11Z)-docosenoyl-CoA hydrolase (MAR00324), EC 3.1.2.2
   (11Z)-docosenoyl-CoA + H2O => cis-cetoleic acid + CoA + H+  (cytosol)
   Genes: BAAT or ACOT6

731. MAR00323, EC 6.2.1.3
   ATP + cis-cetoleic acid + CoA => (11Z)-docosenoyl-CoA + AMP + PPi  (cytosol)
   Genes: ACSL4 or ACSBG1 or ACSL3 or ACSBG2 or SLC27A2 or ACSL1 or ACSL6 or ACSL5

732. MAR02708, EC 2.3.1.21
   (11Z)-docosenoyl-CoA + L-carnitine => CoA + docosenoylcarnitine(11)  (cytosol)
   Genes: CPT1A or CPT1C or CPT1B

733. (reversible) (MAR02708_REV), EC 2.3.1.21
   CoA + docosenoylcarnitine(11) => (11Z)-docosenoyl-CoA + L-carnitine  (cytosol)
   Genes: CPT1A or CPT1C or CPT1B

734. (reversible) (MAR02675_REV), EC 2.3.1.21
   L-carnitine + nonadecanoyl-CoA => CoA + nonadecanoylcarnitine  (cytosol)
   Genes: CPT1A or CPT1C or CPT1B

735. MAR02675, EC 2.3.1.21
   CoA + nonadecanoylcarnitine => L-carnitine + nonadecanoyl-CoA  (cytosol)
   Genes: CPT1A or CPT1C or CPT1B

736. (reversible) (MAR02678_REV), EC 2.3.1.21
   eicosanoyl-CoA + L-carnitine => CoA + eicosanoylcarnitine  (cytosol)
   Genes: CPT1A or CPT1C or CPT1B

737. MAR02678, EC 2.3.1.21
   CoA + eicosanoylcarnitine => eicosanoyl-CoA + L-carnitine  (cytosol)
   Genes: CPT1A or CPT1C or CPT1B

738. Eicosanoyl-CoA hydrolase (MAR00284), EC 3.1.2.2
   eicosanoyl-CoA + H2O => CoA + eicosanoate + H+  (cytosol)
   Genes: ACOT1 or BAAT or ACOT6